Organism: Escherichia coli
Category: Metabolic

## Summary
Phospholipids are membrane components in E. coli. The major phospholipids of E. coli are phosphatidylethanolamine, phosphatidylglycerol and cardiolipin. All phospholipids contain sn-glycerol-3-phosphate esterified with fatty acids at the sn-1 and sn-2 positions. The reaction starts from a glycerone phosphate (dihydroxyacetone phosphate) produced in glycolysis. The glycerone phosphate is transformed to a sn-glycerol 3-phosphate (glycerol 3 phosphate) by NADPH driven glycerol-3-phosphate dehydrogenase. Sn-glycerol 3-phosphate is transformed to a 1-acyl-sn-glycerol 3-phosphate(1-oleyl-2-lyso-phosphatidate , 1-palmitoylglycerol 3-phosphate , 1-stearoyl-sn-glycerol 3-phosphate). This can be achieve by a sn-glycerol-3-phosphate 1-0-acyltransferase that interacts either with a long-chain acyl-CoA or with an acyl-[acp]. The 1-acyl-sn-glycerol 3-phosphate is transformed into a 1,2-diacyl-sn-glycerol 3-phosphate through a 1-acylglycerol-3-phosphate O-acyltransferase. This compound is then converted into a CPD-diacylglycerol through a CTP (phosphatidate cytididyltransferase. CPD-diacylglycerol can be transformed either to a L-1-phosphatidylserine or a L-1-phosphatidylglycerol-phosphate through a phosphatidylserine synthase or a phosphatidylglycerophosphate synthase respectively. The L-1-phosphatidylserine transforms into L-1-phosphatidylethanolamine through a phosphatidylserine decarboxylase, o the other hand L-1-phosphatidylglycerol-phosphate gets transformed into a L-1-phosphatidyl-glycerol through a phosphatidylglycerophosphatase. These 2 products combines produce a cardiolipin and a ethanolamine. The L-1 phosphatidyl-glycerol can also interact with cardiolipin synthase resulting in a glycerol and a cardiolipin.

## References
PMID 26443744

Pathway: Phospholipid Biosynthesis CL(14:1(9Z)/14:1(9Z)/14:1(9Z)/18:1(9Z)) (PW759809)